Path2Models BMID000000140582: Chlorocyclohexane and chlorobenzene degradation
Organism: Acetobacterium woodii (strain ATCC 29683 / DSM 1030 / JCM 2381 / KCTC 1655)
4 reactions and 3 genes.
The model assigns no subsystems; reactions are grouped by the KEGG pathway of their KEGG reaction, so a group may be only a fragment of its pathway. Arrows are two-way because the pipeline did not curate directions.

reaction | equation | compartment | EC | gene rule | PMID
MNXR7517_i: benzene,NADH:oxygene 1,2-oxidoreductase | H(+) + NADH(2-) + benzene + dioxygen ⇌ cis-1,2-dihydrobenzene-1,2-diol + NAD(+) | intracellular | 1.14.12.3 | Awo_c21300 | -
MNXR60298_i: 4-carboxymethylenebut-2-en-4-olide lactonohydrolase | H2O + trans-dienelactone ⇌ H(+) + maleylacetate | intracellular | 3.1.1.45 | MetaCyc_GI4Q_947_MONOMER | -
MNXR10798_i: 4-Carboxymethylenebut-2-en-4-olide lactonohydrolase | H2O + 4-carboxylatomethylenebut-2-en-4-olide ⇌ H(+) + maleylacetate | intracellular | 3.1.1.45 | MetaCyc_GI4Q_947_MONOMER | -
MNXR9912_i: Chloroacetic acid halidohydrolase | H(+) + glycolate + Cl(-) ⇌ chloroacetate + H2O | intracellular | 3.8.1.10, 3.8.1.2, 3.8.1.3, 3.8.1.9 | MetaCyc_GI4Q_513_MONOMER | -

Genes: Awo_c21300, MetaCyc_GI4Q_947_MONOMER, MetaCyc_GI4Q_513_MONOMER